One subsystem of 412419.20 (emmamglass/Bacterial_Pathogens_GENRE_Database), a genome-scale metabolic model of Borrelia duttonii Ly: 4 reactions and 3 genes.
The model file names no subsystems; reactions are grouped by the subsystem or pathway that their identifiers have in BiGG, VMH, KEGG or MetaCyc, so a group may be only a fragment of its pathway.
Gene identifiers with a prefix, such as bdu:BDU_241, appear to be sequence matches in KEGG and can belong to other species.

1. ATP:glycerol 3-phosphotransferase, EC 2.7.1.30
   Glycerol + ATP <=> ADP + H+ + Glycerol-3-phosphate  (cytosol)
   Genes: bdu:BDU_241

2. acyl-CoA:sn-glycerol-3-phosphate 1-O-acyltransferase, EC 2.3.1.15
   Acyl-CoA + H+ + Glycerol-3-phosphate <=> 1-Acyl-sn-glycerol 3-phosphate + CoA  (cytosol)
   Genes: bdu:BDU_328

3. Acyl-Coa:1-Acyl-Sn-Glycerol-3-Phosphate 2-O-Acyltransferase, EC 2.3.1.51
   CoA + 2 H+ + 1,2-diacyl-sn-glycerol 3-phosphate <=> 1-Acyl-sn-glycerol 3-phosphate + Acyl-CoA  (cytosol)
   Genes: bdu:BDU_42

4. ATP:1,2-diacylglycerol 3-phosphotransferase, EC 2.7.1.107
   ATP + 1,2-Diacyl-sn-glycerol <=> ADP + H+ + 1,2-diacyl-sn-glycerol 3-phosphate  (cytosol)

Subsystem: Glycerolipid metabolism